acyl-[acyl-carrier protein] thioesterase pathway in an organism or community that the file does not name
Subsystem of Rectum.out.p_ctg.gfa.seq.fa.len.circular.fa.058 (ParkinsonLab/ChickenGIT_modeling), a genome-scale metabolic model of an organism or community that the file does not name. It holds 6 reactions and 1 gene.

- H2O + Dodecanoyl-ACP -> H+ + ACP + ddca in the cytosol. Dodecanoyl-[acyl-carrier-protein] hydrolase (EC 3.1.2.21), encoded by Rectum_out_p_ctg_gfa_seq_fa_len_circular_705339_707543.
- H2O + Decanoyl-ACP -> H+ + ACP + Decanoate in the cytosol. fatty-acyl-ACP hydrolase (EC 3.1.2.14), no gene assigned.
- H2O + Myristoyl-ACP -> H+ + ACP + Myristic acid in the cytosol. fatty-acyl-ACP hydrolase (EC 3.1.2.14), no gene assigned.
- H2O + Octanoyl-ACP -> H+ + ACP + octanoate in the cytosol. fatty-acyl-ACP hydrolase (EC 3.1.2.14), no gene assigned.
- H2O + Octadecanoyl-ACP -> H+ + ACP + ocdca in the cytosol. fatty-acyl-ACP hydrolase (EC 3.1.2.14), no gene assigned.
- H2O + Stearoyl-[acyl-carrier protein] -> H+ + ACP + ocdca in the cytosol. RXN-9548 (EC 3.1.2.14), no gene assigned.